Folate biosynthesis in Haloterrigena turkmenica (strain ATCC 51198 / DSM 5511 / NCIMB 13204 / VKM B-1734)
Subsystem of Path2Models BMID000000140444, a genome-scale metabolic model of Haloterrigena turkmenica (strain ATCC 51198 / DSM 5511 / NCIMB 13204 / VKM B-1734). It holds 17 reactions and 21 genes.
The model assigns no subsystems; reactions are grouped by the KEGG pathway of their KEGG reaction, so a group may be only a fragment of its pathway. Arrows are two-way because the pipeline did not curate directions.

- H(+) + NADH(2-) + folate <-> dihydrofolate(2-) + NAD(+) in the intracellular. dihydrofolate:NAD+ oxidoreductase (EC 1.5.1.3), encoded by HTUR_RS08245 [Htur_1681]. KEGG R02235.
- H(+) + NADH(2-) + dihydrofolate(2-) <-> (6S)-5,6,7,8-tetrahydrofolate + NAD(+) in the intracellular. 5,6,7,8-tetrahydrofolate:NAD+ oxidoreductase (EC 1.5.1.3), encoded by HTUR_RS08245 [Htur_1681]. KEGG R00936.
- 2 H(+) + 2 NADH(2-) + folate <-> (6S)-5,6,7,8-tetrahydrofolate + 2 NAD(+) in the intracellular. 5,6,7,8-tetrahydrofolate:NAD+ oxidoreductase (EC 1.5.1.3), encoded by HTUR_RS08245 [Htur_1681]. KEGG R00937.
- H(+) + dihydrofolate(2-) + NADPH <-> NADP(+) + (6S)-5,6,7,8-tetrahydrofolate in the intracellular. 5,6,7,8-tetrahydrofolate:NADP+ oxidoreductase (EC 1.5.1.3), encoded by HTUR_RS08245 [Htur_1681] or MetaCyc_GH7B_1712_MONOMER. KEGG R00939.
- H(+) + NADPH + folate <-> dihydrofolate(2-) + NADP(+) in the intracellular. dihydrofolate:NADP+ oxidoreductase (EC 1.5.1.3), encoded by HTUR_RS08245 [Htur_1681]. KEGG R02236.
- 2 H(+) + 2 NADPH + folate <-> 2 NADP(+) + (6S)-5,6,7,8-tetrahydrofolate in the intracellular. 5,6,7,8-tetrahydrofolate:NADP+ oxidoreductase (EC 1.5.1.3), encoded by HTUR_RS08245 [Htur_1681]. KEGG R00940.
- H2O + GTP <-> diphosphate(3-) + cyclic pyranopterin monophosphate hydrate in the intracellular. GTP 8,9-lyase (cyclic pyranopterin monophosphate-forming) (EC 4.1.99.18), encoded by moaC [Htur_2451] or moaA [Htur_2557]. KEGG R09394.
- cyclic pyranopterin monophosphate hydrate + 2 a sulfur acceptor <-> Molybdopterin in the intracellular. R09395, encoded by HTUR_RS02910 [Htur_0580] or HTUR_RS03490 [Htur_0699] or HTUR_RS17125 [Htur_3481]. KEGG R09395.
- 2-Amino-4-hydroxy-6-hydroxymethyl-7,8-dihydropteridine diphosphate + 4-aminobenzoate <-> diphosphate(3-) + 7,8-dihydropteroate in the intracellular. 2-amino-4-hydroxy-6-hydroxymethyl-7,8-dihydropteridine-diphosphate:4-aminobenzoate 2-amino-4-hydroxydihydropteridine-6-methenyltransferase (EC 2.5.1.15), encoded by folP [Htur_1844] or folP [Htur_3284] or folP [Htur_4713] or MetaCyc_GH7B_4778_MONOMER or MetaCyc_GH7B_1875_MONOMER. KEGG R03067.
- H2O + 7,8-dihydropteroate <-> 4-aminobenzoate + 2-amino-6-(hydroxymethyl)-7,8-dihydropteridin-4-ol in the intracellular. 2-amino-4-hydroxy-6-hydroxymethyl-7,8-dihydropteridine:4-aminobenzoate 2-amino-4-hydroxydihydropteridine-6-methenyltransferase (EC 2.5.1.15), encoded by folP [Htur_1844] or folP [Htur_3284] or folP [Htur_4713]. KEGG R03066.
- H(+) + pyruvate + 4-aminobenzoate <-> 4-amino-4-deoxychorismate(1-) in the intracellular. 4-amino-4-deoxychorismate pyruvate-lyase (EC 4.1.3.38), encoded by MetaCyc_GH7B_1391_MONOMER. KEGG R05553.
- chorismate(2-) + L-glutamine zwitterion <-> 4-amino-4-deoxychorismate(1-) + L-glutamate in the intracellular. chorismate:L-glutamine aminotransferase (EC 2.6.1.85), encoded by MetaCyc_GH7B_41_MONOMER or MetaCyc_GH7B_1392_MONOMER or MetaCyc_GH7B_2178_MONOMER or MetaCyc_GH7B_3207_MONOMER or MetaCyc_GH7B_3691_MONOMER. KEGG R01716.
- H(+) + H2O + 7-cyano-7-deazaguanine + ADP + phosphate <-> NH4(+) + ATP + 7-carboxy-7-deazaguanine in the intracellular. 7-carboxy-7-carbaguanine:ammonia ligase (ADP-forming) (EC 6.3.4.20), encoded by queC [Htur_1393]. KEGG R09978.
- H(+) + 6-carboxy-5,6,7,8-tetrahydropterin <-> NH4(+) + 7-carboxy-7-deazaguanine in the intracellular. 6-carboxy-5,6,7,8-tetrahydropterin ammonia-lyase (EC 4.3.99.3), encoded by HTUR_RS06835 [Htur_1392]. KEGG R10002.
- 3 H2O + 7,8-dihydroneopterin 3'-triphosphate(4-) <-> 2 H(+) + 3 phosphate + 7,8-dihydroneopterin in the intracellular. 2-Amino-4-hydroxy-6-(erythro-1,2,3-trihydroxypropyl) dihydropteridine triphosphate phosphohydrolase (alkaline optimum) (EC 3.1.3.1), encoded by HTUR_RS05200 [Htur_1051]. KEGG R04620.
- H(+) + triphosphate(4-) + 6-pyruvoyl-5,6,7,8-tetrahydropterin <-> H(+) + 7,8-dihydroneopterin 3'-triphosphate(4-) in the intracellular. 2-amino-4-hydroxy-6-(erythro-1,2,3-trihydroxypropyl) dihydropteridine triphosphate lyase (EC 4.2.3.12), encoded by HTUR_RS06830 [Htur_1391] or MetaCyc_GH7B_1418_MONOMER. KEGG R04286.
- H(+) + H2O + 7,8-dihydroneopterin 3'-triphosphate(4-) <-> 2 H(+) + 6-carboxy-5,6,7,8-tetrahydropterin + triphosphate(4-) + acetaldehyde in the intracellular. 7,8-dihydroneopterin 3'-triphosphate acetaldehyde-lyase (6-carboxy-5,6,7,8-tetrahydropterin and triphosphate-forming) (EC 4.1.2.50), encoded by HTUR_RS06830 [Htur_1391]. KEGG R09959.